BT_549_Zielinski_2017_core (PhysiCelldFBA/dfba_sbml_models): Triacylglycerol Synthesis
Organism: Homo sapiens
4 reactions and 11 genes.
The model file names no subsystems; reactions are grouped by the subsystem or pathway that their identifiers have in BiGG, VMH, KEGG or MetaCyc, so a group may be only a fragment of its pathway.

reaction | equation | compartment | EC | gene rule | PMID
glycerol-3-phosphate acyltransferase | R total Coenzyme A + Glycerol 3-phosphate => lysophosphatidic acid (homo sapiens) + Coenzyme A | cytosol | - | GPAM | -
1-acylglycerol-3-phosphate O-acyltransferase 1 | R total 2 coenzyme A + lysophosphatidic acid (homo sapiens) => Coenzyme A + phosphatidic acid (homo sapiens) | cytosol | - | AGPAT4 or AGPAT5 or AGPAT3 or GPAT4 or AGPAT1 or AGPAT2 or AGPAT3 | -
phosphatidic acid phosphatase | H2O + phosphatidic acid (homo sapiens) => diacylglycerol (homo sapiens) + Phosphate | cytosol | - | PLPP1 or PLPP1 or PLPP3 or PLPP2 | -
lipase | diacylglycerol (homo sapiens) + H2O => R total + H+ + monoacylglycerol 2 (homo sapiens) | cytosol | - | LPL | -

Genes: AGPAT4, AGPAT5, AGPAT3, GPAT4, AGPAT1, AGPAT2, GPAM, LPL, PLPP1, PLPP3, PLPP2